AGORA2 Enterococcus faecium EnGen0316: Tryptophan metabolism
Organism: Enterococcus faecium EnGen0316
4 reactions and 3 genes.

reaction | equation | compartment | EC | gene rule | PMID
Acetyl Coenzyme A C-Acetyltransferase | 2 Acetyl-CoA <-> Acetoacetyl-CoA + CoA | cytosol | 2.3.1.9 | - | -
5-(2-Formylethyl)-4,6-dihydroxypicolinate: NADP+ Oxidoreductase | 5-(beta-Formylethyl)-4,6-dihydroxypicolinate + H2O + NADP+ <-> 5-(beta-Carboxyethyl)-4,6-dihydroxypicolinate + 2 H+ + NADPH | cytosol | - | UKG_RS06235 or E6A31_RS02070 [WP_002286873.1] | -
5-(2-Formylethyl)-4,6-dihydroxypicolinate: NAD+ Oxidoreductase | 5-(beta-Formylethyl)-4,6-dihydroxypicolinate + H2O + NAD+ <-> 5-(beta-Carboxyethyl)-4,6-dihydroxypicolinate + 2 H+ + NADH | cytosol | - | E6A31_RS02070 [WP_002286873.1] or UKG_RS06235 | -
Catalase | 2 3-hydroxyanthranilate + 4 O2 -> Cinnavalininate + 2 Hydrogen peroxide + 4 H+ + 2 superoxide | cytosol | 1.11.1.6 | UKG_RS06440 | -

Genes: UKG_RS06235, E6A31_RS02070, UKG_RS06440